One subsystem of Gut microbiome atlas model msp_0093, a genome-scale metabolic model of [Clostridium] sp. CAG:62 (metagenomic species pangenome msp_0093): 17 reactions.
The model file names no subsystems; reactions are grouped by the subsystem or pathway that their identifiers have in BiGG, VMH, KEGG or MetaCyc, so a group may be only a fragment of its pathway.

reaction | equation | compartment | EC | gene rule | PMID
L-Glutamate:NAD+ oxidoreductase (deaminating) | NADH + NH3 + 2-Oxoglutarate + H+ → H2O + NAD + L-Glutamate | cytosol | 1.4.1.2, 1.4.1.3, 1.4.1.4 | - | -
L-Glutamate:ammonia ligase (ADP-forming) | ATP + NH3 + L-Glutamate → ADP + Phosphate + L-Glutamine + H+ | cytosol | 6.3.1.2 | - | -
L-Glutamate:NADP+ oxidoreductase (transaminating) | NADPH + 2-Oxoglutarate + L-Glutamine + H+ → NADP + 2 L-Glutamate | cytosol | 1.4.1.13 | - | -
L-Alanine:2-oxoglutarate aminotransferase | 2-Oxoglutarate + L-Alanine ⇌ Pyruvate + L-Glutamate | cytosol | 2.6.1.2 | - | -
L-Alanine:glyoxylate aminotransferase | L-Alanine + Glyoxalate ⇌ Pyruvate + Glycine | cytosol | 2.6.1.44 | - | -
L-Glutamate 1-carboxy-lyase | L-Glutamate + H+ → CO2 + GABA | cytosol | 4.1.1.15, 4.1.1.19 | - | -
4-Aminobutanoate:2-oxoglutarate aminotransferase | 2-Oxoglutarate + GABA ⇌ L-Glutamate + 4-Oxobutanoate | cytosol | 2.6.1.19 | - | -
L-Aspartate:2-oxoglutarate aminotransferase | 2-Oxoglutarate + L-Aspartate ⇌ L-Glutamate + Oxaloacetate | cytosol | 2.6.1.1 | - | -
L-Glutamine amidohydrolase | H2O + L-Glutamine → NH3 + L-Glutamate | cytosol | 3.5.1.2, 3.5.1.38, 6.3.5.5 | - | -
L-aspartate:L-glutamine amido-ligase (AMP-forming) | H2O + ATP + L-Aspartate + L-Glutamine → PPi + AMP + L-Glutamate + L-Asparagine | cytosol | 6.3.5.4 | - | -
L-Asparagine amidohydrolase | H2O + L-Asparagine → NH3 + L-Aspartate | cytosol | 3.5.1.1, 3.5.1.38 | - | -
L-Aspartic acid:oxygen oxidoreductase (deaminating) | H2O + O2 + L-Aspartate → NH3 + H2O2 + Oxaloacetate | cytosol | 1.4.3.2, 1.4.3.16 | - | -
L-Aspartate:ammonia ligase (AMP-forming) | ATP + NH3 + L-Aspartate → PPi + AMP + L-Asparagine | cytosol | 6.3.1.1 | - | -
L-Citrulline:L-aspartate ligase (AMP-forming) | ATP + L-Aspartate + Citrulline ⇌ PPi + AMP + L-Argininosuccinate | cytosol | 6.3.4.5 | - | -
N-(L-Argininosuccinate) arginie-lyase | L-Argininosuccinate → L-Arginine + Fumarate | cytosol | 4.3.2.1 | - | -
L-Glutamine:D-fructose-6-phosphate aminotransferase (hexose | L-Glutamine + D-fructose-6-phosphate → L-Glutamate + D-Glucosamine phosphate | cytosol | 2.6.1.16 | - | -
L-Glutamate:NADP+ oxidoreductase (deaminating) | NADPH + NH3 + 2-Oxoglutarate + H+ → H2O + NADP + L-Glutamate | cytosol | 1.4.1.3, 1.4.1.4 | - | -

Subsystem: Alanine, aspartate and glutamate metabolism